One subsystem of The Consensus Genome-Scale Metabolic Model of Yeast (hongzhonglu/digital_cell_course), a genome-scale metabolic model of Saccharomyces cerevisiae S288C: 13 reactions and 20 genes.

- H+ + hydrogen peroxide + TRX1 → 2 H2O + TRX1 disulphide in the peroxisome. hydrogen peroxide reductase (thioredoxin) (EC 1.11.1.15), encoded by (TRX2 and AHP1) or (TRX1 and AHP1). PMID 14640681. MetaNetX MNXR104815. MetaNetX ID curated (PR #220) | model.S(608,437) curated (PR #222)
- NADPH + TRX1 disulphide → NADP(+) + TRX1 in the cytoplasm. thioredoxin reductase (NADPH) (EC 1.8.1.9), encoded by (TRR1 and TRX2) or (TRR1 and TRX1) or TRR1. KEGG R02016; MetaNetX MNXR104766. alternative MetaNetX ID MNXR137353 (PR #220) | model.S(601,796) curated (PR #222)
- RX + glutathione ⇌ HX + R-S-glutathione in the peroxisome. Glutathione S-transferase omega-like 2 (EC 2.5.1.18) (Extracellular mutant protein 4) (Glutathione-dependent dehydroascorbate reductase) (EC 1.8.5.1), encoded by GTO1. KEGG R03522; MetaNetX MNXR125877. added after new annotation (PR #142) | MetaNetX ID curated (PR #220)
- 2 glutathione + dehydroascorbate ⇌ glutathione disulfide + ascorbate in the peroxisome. Glutathione S-transferase omega-like 2 (EC 2.5.1.18) (Extracellular mutant protein 4) (Glutathione-dependent dehydroascorbate reductase) (EC 1.8.5.1), encoded by GTO1. KEGG R01108; MetaNetX MNXR138490. added after new annotation (PR #142) | MetaNetX ID curated (PR #220)
- H2O + R-S-Cysteinylglycine ⇌ L-glycine + S-Substituted L-cysteine in the cytoplasm. Cys-Gly metallodipeptidase DUG1 (EC 3.4.13.-) (Deficient in utilization of glutathione protein 1) (GSH degradosomal complex subunit DUG1), encoded by DUG1. KEGG R04951; MetaNetX MNXR109244. added after new annotation (PR #142)
- H2O + L-cysteinylglycine ⇌ L-cysteine + L-glycine in the cytoplasm. L-cysteinylglycine dipeptidase (EC 3.4.13.-), encoded by DUG1. KEGG R00899; MetaNetX MNXR95828. added after new annotation (PR #142)
- ATP + L-cysteine + L-glutamate → ADP + H+ + L-gamma-glutamyl-L-cysteine + phosphate in the cytoplasm. gamma-glutamylcysteine synthetase (EC 6.3.2.2), encoded by GSH1. KEGG R00894; MetaNetX MNXR100074.
- S-adenosylmethioninamine + cadaverine → 5'-S-methyl-5'-thioadenosine + H+ + aminopropylcadaverine in the cytoplasm. S-adenosylmethioninamine:cadaverine 3-aminopropyltransferase (EC 2.5.1.16), encoded by SPE3 or SPE4. KEGG R08359. New rxns from databases curation (PR #304)
- glutathione disulfide + H+ + NADPH → 2 glutathione + NADP(+) in the cytoplasm. glutathione oxidoreductase (EC 1.8.1.7), encoded by (GRX1 and GLR1) or (GRX3 and GLR1) or (GRX2 and GLR1) or (GRX4 and GLR1). KEGG R00115; MetaNetX MNXR100098.
- 2 glutathione + hydrogen peroxide → glutathione disulfide + 2 H2O in the cytoplasm. glutathione peridoxase (EC 1.11.1.15, 1.11.1.9), encoded by URE2 or GPX2 or GRX1 or GRX2 or HYR1 or GPX1. KEGG R00274; MetaNetX MNXR100446. rxnDirection curated (PR #227)
- glutathione → L-cysteinylglycine + 5-oxo-L-proline in the cytoplasm. Glutathione-specific gamma-glutamylcyclotransferase (Gamma-GCG) (EC 4.3.2.-), encoded by GCG1. KEGG R11861. added after new annotation (PR #142)
- glutathione disulfide + H+ + NADPH → 2 glutathione + NADP(+) in the mitochondrion. glutathione oxidoreductase (EC 1.8.1.7), encoded by GRX5 and GLR1. PMID 14672937. KEGG R00115; MetaNetX MNXR100098.
- 2 glutathione + hydrogen peroxide → glutathione disulfide + 2 H2O in the mitochondrion. glutathione peroxidase, mitochondria, encoded by GRX5. PMID 12138088. KEGG R00274; MetaNetX MNXR100446. rxnDirection curated (PR #227)

Genes: GSH1, GRX1, GLR1, GRX3, GRX2, GRX4, GRX5, URE2, GPX2, HYR1, GPX1, TRX2, AHP1, TRX1, TRR1, GCG1, GTO1, DUG1, SPE3, SPE4

Subsystem: Glutathione metabolism